I46 (AGStecher/OMM12-Resource): choline biosynthesis I
Organism: [Clostridium] innocuum
3 reactions and 1 gene.

- S-Adenosyl-L-methionine + Phosphoethanolamine ⇌ H+ + S-Adenosyl-homocysteine + N-Methylethanolamine phosphate in the cytosol. S-Adenosyl-L-methionine:ethanolamine-phosphate N-methyltransferase (EC 2.1.1.103), encoded by QQR25017_1.
- H+ + S-Adenosyl-homocysteine + Phosphocholine → S-Adenosyl-L-methionine + Phosphodimethylethanolamine in the cytosol. S-Adenosyl-L-methionine:phosphodimethylethanolamine N-methyltransferase (EC 2.1.1.103), encoded by QQR25017_1.
- S-Adenosyl-L-methionine + N-Methylethanolamine phosphate → H+ + S-Adenosyl-homocysteine + Phosphodimethylethanolamine in the cytosol. S-Adenosyl-L-methionine:methylethanolamine phosphate N-methyltransferase (EC 2.1.1.103), encoded by QQR25017_1.